One subsystem of Path2Models BMID000000140400, a genome-scale metabolic model of Eubacterium limosum (strain KIST612): 42 reactions and 10 genes.
The model assigns no subsystems; reactions are grouped by the KEGG pathway of their KEGG reaction, so a group may be only a fragment of its pathway. Arrows are two-way because the pipeline did not curate directions.

reaction | equation | compartment | EC | gene rule | PMID
Hexadecanoyl-[acyl-carrier protein]:malonyl-CoA C-acyltransferase(decarboxylating, oxoacyl- and enoyl-reducing) | H(+) + NADH(2-) + trans-Hexadec-2-enoyl-[acp] ⇌ NAD(+) + palmitoyl-[acyl-carrier protein] | intracellular | 1.3.1.9, 2.3.1.86 | ELI_1611 | -
R07762 | CO(2) + 3-Oxostearoyl-[acp] + holo-[acyl-carrier protein] ⇌ carboxyacetyl-[acyl-carrier protein] + palmitoyl-[acyl-carrier protein] | intracellular | 2.3.1.179, 2.3.1.199, 2.3.1.41 | ELI_1615 | -
Hexadecanoyl-[acyl-carrier protein:malonyl-CoA C-acyltransferase(decarboxylating, oxoacyl- and enoyl-reducing and thioester-hydrolysing) | H(+) + trans-Hexadec-2-enoyl-[acp] + NADPH ⇌ NADP(+) + palmitoyl-[acyl-carrier protein] | intracellular | 1.3.1.10, 2.3.1.85 | ELI_1611 | -
R07763 | H(+) + 3-Oxostearoyl-[acp] + NADPH ⇌ 3-Hydroxyoctadecanoyl-[acp] + NADP(+) | intracellular | 1.1.1.100 | ELI_1614 | -
R07764 | H2O + (2E)-Octadecenoyl-[acp] ⇌ 3-Hydroxyoctadecanoyl-[acp] | intracellular | 4.2.1.134 | ELI_1616 | -
(3R)-3-Hydroxypalmitoyl-[acyl-carrier-protein]:NADP+ oxidoreductase | H(+) + 3-oxopalmitoyl-[acyl-carrier protein] + NADPH ⇌ (3R)-3-Hydroxypalmitoyl-[acyl-carrier protein] + NADP(+) | intracellular | 1.1.1.100, 2.3.1.85, 2.3.1.86 | ELI_1614 | -
(3R)-3-Hydroxypalmitoyl-[acyl-carrier-protein] hydro-lyase | H2O + trans-Hexadec-2-enoyl-[acp] ⇌ (3R)-3-Hydroxypalmitoyl-[acyl-carrier protein] | intracellular | 2.3.1.85, 2.3.1.86, 4.2.1.59, 4.2.1.61 | ELI_1616 | -
(3R)-3-Hydroxytetradecanoyl-[acyl-carrier-protein]:NADP+ oxidoreductase | H(+) + 3-Oxotetradecanoyl-[acp] + NADPH ⇌ (3R)-3-Hydroxytetradecanoyl-[acyl-carrier protein] + NADP(+) | intracellular | 1.1.1.100, 2.3.1.85, 2.3.1.86 | ELI_1614 | -
(3R)-3-Hydroxypalmitoyl-[acyl-carrier-protein] hydro-lyase | H2O + trans-Tetradec-2-enoyl-[acp] ⇌ (3R)-3-Hydroxytetradecanoyl-[acyl-carrier protein] | intracellular | 2.3.1.85, 2.3.1.86, 4.2.1.59, 4.2.1.61 | ELI_1616 | -
(3R)-3-Hydroxydodecanoyl-[acyl-carrier-protein]:NADP+ oxidoreductase | H(+) + 3-Oxododecanoyl-[acp] + NADPH ⇌ (R)-3-Hydroxydodecanoyl-[acp] + NADP(+) | intracellular | 1.1.1.100, 2.3.1.85, 2.3.1.86 | ELI_1614 | -
(3R)-3-Hydroxybutanoyl-[acyl-carrier-protein] hydro-lyase | H2O + trans-Dodec-2-enoyl-[acp] ⇌ (R)-3-Hydroxydodecanoyl-[acp] | intracellular | 2.3.1.85, 2.3.1.86, 4.2.1.58, 4.2.1.59, 4.2.1.60, 4.2.1.61 | ELI_1616 | -
(3R)-3-Hydroxydecanoyl-[acyl-carrier-protein]:NADP+ oxidoreductase | H(+) + 3-Oxodecanoyl-[acp] + NADPH ⇌ (3R)-3-Hydroxydecanoyl-[acyl-carrier protein] + NADP(+) | intracellular | 1.1.1.100, 2.3.1.85, 2.3.1.86 | ELI_1614 | -
(3R)-3-Hydroxybutanoyl-[acyl-carrier-protein] hydro-lyase | H2O + trans-Dec-2-enoyl-[acp] ⇌ (3R)-3-Hydroxydecanoyl-[acyl-carrier protein] | intracellular | 2.3.1.85, 2.3.1.86, 4.2.1.58, 4.2.1.59, 4.2.1.60, 4.2.1.61 | ELI_1616 | -
(3R)-3-Hydroxyoctanoyl-[acyl-carrier-protein]:NADP+ oxidoreductase | H(+) + 3-Oxooctanoyl-[acp] + NADPH ⇌ (3R)-3-Hydroxyoctanoyl-[acyl-carrier protein] + NADP(+) | intracellular | 1.1.1.100, 2.3.1.85, 2.3.1.86 | ELI_1614 | -
(3R)-3-Hydroxybutanoyl-[acyl-carrier-protein] hydro-lyase | H2O + trans-Oct-2-enoyl-[acp] ⇌ (3R)-3-Hydroxyoctanoyl-[acyl-carrier protein] | intracellular | 2.3.1.85, 2.3.1.86, 4.2.1.58, 4.2.1.59, 4.2.1.61 | ELI_1616 | -
(3R)-3-Hydroxyhexanoyl-[acyl-carrier-protein]:NADP+ oxidoreductase | H(+) + 3-Oxohexanoyl-[acp] + NADPH ⇌ (R)-3-Hydroxyhexanoyl-[acp] + NADP(+) | intracellular | 1.1.1.100, 2.3.1.85, 2.3.1.86 | ELI_1614 | -
(3R)-3-Hydroxybutanoyl-[acyl-carrier-protein] hydro-lyase | H2O + trans-Hex-2-enoyl-[acp] ⇌ (R)-3-Hydroxyhexanoyl-[acp] | intracellular | 2.3.1.85, 2.3.1.86, 4.2.1.58, 4.2.1.59 | ELI_1616 | -
(3R)-3-Hydroxybutanoyl-[acyl-carrier protein]:NADP+ oxidoreductase | H(+) + acetoacetyl-[acyl-carrier protein] + NADPH ⇌ NADP(+) + (3R)-3-Hydroxybutanoyl-[acyl-carrier protein] | intracellular | 1.1.1.100, 2.3.1.85, 2.3.1.86 | ELI_1614 | -
(3R)-3-Hydroxybutanoyl-[acyl-carrier-protein] hydro-lyase | H2O + But-2-enoyl-[acyl-carrier protein] ⇌ (3R)-3-Hydroxybutanoyl-[acyl-carrier protein] | intracellular | 4.2.1.58, 4.2.1.59 | ELI_1616 | -
Tetradecanoyl-[acyl-carrier protein]:malonyl-CoA C-acyltransferase(decarboxylating, oxoacyl- and enoyl-reducing and thioester-hydrolysing) | H(+) + trans-Tetradec-2-enoyl-[acp] + NADPH ⇌ NADP(+) + myristoyl-[acyl-carrier protein] | intracellular | 1.3.1.10, 2.3.1.85 | ELI_1611 | -
Tetradecanoyl-[acyl-carrier protein]:malonyl-CoA C-acyltransferase(decarboxylating, oxoacyl- and enoyl-reducing) | H(+) + NADH(2-) + trans-Tetradec-2-enoyl-[acp] ⇌ myristoyl-[acyl-carrier protein] + NAD(+) | intracellular | 1.3.1.9, 2.3.1.86 | ELI_1611 | -
Tetradecanoyl-[acyl-carrier protein]:malonyl-[acyl-carrier-protein] C-acyltransferase (decarboxylating) | CO(2) + 3-oxopalmitoyl-[acyl-carrier protein] + holo-[acyl-carrier protein] ⇌ carboxyacetyl-[acyl-carrier protein] + myristoyl-[acyl-carrier protein] | intracellular | 2.3.1.179, 2.3.1.180, 2.3.1.41, 2.3.1.85, 2.3.1.86 | ELI_1615 | -
Acyl-[acyl-carrier-protein]:malonyl-[acyl-carrier-protein] C-acyltransferase (decarboxylating) | acetyl-[acyl-carrier protein] + carboxyacetyl-[acyl-carrier protein] ⇌ acetoacetyl-[acyl-carrier protein] + CO(2) + holo-[acyl-carrier protein] | intracellular | 2.3.1.179, 2.3.1.180, 2.3.1.41, 2.3.1.85, 2.3.1.86 | ELI_1609 or ELI_1615 | -
acetyl-CoA:[acyl-carrier-protein] S-acetyltransferase | CoA + acetyl-[acyl-carrier protein] ⇌ acetyl-CoA(4-) + holo-[acyl-carrier protein] | intracellular | 2.3.1.179, 2.3.1.180, 2.3.1.38, 2.3.1.41, 2.3.1.85, 2.3.1.86 | ELI_1609 | -
dodecanoyl-[acyl-carrier-protein]:malonyl-[acyl-carrier-protein] C-acyltransferase (decarboxylating) | CO(2) + 3-Oxotetradecanoyl-[acp] + holo-[acyl-carrier protein] ⇌ carboxyacetyl-[acyl-carrier protein] + a dodecanoyl-[acp] | intracellular | 2.3.1.179, 2.3.1.180, 2.3.1.41, 2.3.1.85, 2.3.1.86 | ELI_1615 | -
Dodecanoyl-[acyl-carrier protein]:malonyl-CoA C-acyltransferase(decarboxylating, oxoacyl- and enoyl-reducing) | H(+) + NADH(2-) + trans-Dodec-2-enoyl-[acp] ⇌ a dodecanoyl-[acp] + NAD(+) | intracellular | 1.3.1.9, 2.3.1.86 | ELI_1611 | -
Dodecanoyl-[acyl-carrier protein]: malonyl-CoA C-acyltransferase(decarboxylating, oxoacyl- and enoyl-reducing and thioester-hydrolysing) | H(+) + trans-Dodec-2-enoyl-[acp] + NADPH ⇌ NADP(+) + a dodecanoyl-[acp] | intracellular | 1.3.1.10, 2.3.1.85 | ELI_1611 | -
Decanoyl-[acyl-carrier protein]:malonyl-CoA C-acyltransferase(decarboxylating, oxoacyl- and enoyl-reducing and thioester-hydrolysing) | H(+) + trans-Dec-2-enoyl-[acp] + NADPH ⇌ decanoyl-[acyl-carrier protein] + NADP(+) | intracellular | 1.3.1.10, 2.3.1.85 | ELI_1611 | -
Decanoyl-[acyl-carrier protein]:malonyl-CoA C-acyltransferase(decarboxylating, oxoacyl- and enoyl-reducing) | H(+) + NADH(2-) + trans-Dec-2-enoyl-[acp] ⇌ decanoyl-[acyl-carrier protein] + NAD(+) | intracellular | 1.3.1.9, 2.3.1.86 | ELI_1611 | -
Decanoyl-[acyl-carrier protein]:malonyl-[acyl-carrier-protein] C-acyltransferase (decarboxylating) | CO(2) + 3-Oxododecanoyl-[acp] + holo-[acyl-carrier protein] ⇌ decanoyl-[acyl-carrier protein] + carboxyacetyl-[acyl-carrier protein] | intracellular | 2.3.1.179, 2.3.1.180, 2.3.1.41, 2.3.1.85, 2.3.1.86 | ELI_1615 | -
Octanoyl-[acyl-carrier protein]:malonyl-[acyl-carrier-protein] C-acyltransferase (decarboxylating) | CO(2) + 3-Oxodecanoyl-[acp] + holo-[acyl-carrier protein] ⇌ carboxyacetyl-[acyl-carrier protein] + octanoyl-[acyl-carrier protein] | intracellular | 2.3.1.179, 2.3.1.180, 2.3.1.41, 2.3.1.85, 2.3.1.86 | ELI_1615 | -
hexanoyl-[acyl-carrier protein]:malonyl-[acyl-carrier-protein] C-acyltransferase (decarboxylating) | CO(2) + 3-Oxooctanoyl-[acp] + holo-[acyl-carrier protein] ⇌ carboxyacetyl-[acyl-carrier protein] + Hexanoyl-[acp] | intracellular | 2.3.1.179, 2.3.1.180, 2.3.1.41, 2.3.1.85, 2.3.1.86 | ELI_1615 | -
Hexanoyl-[acyl-carrier protein]:malonyl-CoA C-acyltransferase(decarboxylating, oxoacyl- and enoyl-reducing) | H(+) + NADH(2-) + trans-Hex-2-enoyl-[acp] ⇌ Hexanoyl-[acp] + NAD(+) | intracellular | 1.3.1.9, 2.3.1.86 | ELI_1611 | -
Hexanoyl-[acyl-carrier protein]:oxoacyl- and enoyl-reducing and thioester-hydrolysing) | H(+) + trans-Hex-2-enoyl-[acp] + NADPH ⇌ Hexanoyl-[acp] + NADP(+) | intracellular | 1.3.1.10, 2.3.1.85 | ELI_1611 | -
Octanoyl-[acyl-carrier protein]:malonyl-CoA C-acyltransferase(decarboxylating, oxoacyl- and enoyl-reducing and thioester-hydrolysing) | H(+) + trans-Oct-2-enoyl-[acp] + NADPH ⇌ NADP(+) + octanoyl-[acyl-carrier protein] | intracellular | 1.3.1.10, 2.3.1.85 | ELI_1611 | -
Butyryl-[acyl-carrier protein]:malonyl-CoA C-acyltransferase(decarboxylating, oxoacyl- and enoyl-reducing and thioester-hydrolysing) | H(+) + But-2-enoyl-[acyl-carrier protein] + NADPH ⇌ Butyryl-[acp] + NADP(+) | intracellular | 1.3.1.10 | ELI_1611 | -
Butyryl-[acyl-carrier protein]:malonyl-CoA C-acyltransferase(decarboxylating, oxoacyl- and enoyl-reducing) | H(+) + NADH(2-) + But-2-enoyl-[acyl-carrier protein] ⇌ Butyryl-[acp] + NAD(+) | intracellular | 1.3.1.9, 2.3.1.86 | ELI_1611 | -
butyryl-[acyl-carrier protein]:malonyl-[acyl-carrier-protein] C-acyltransferase (decarboxylating) | CO(2) + 3-Oxohexanoyl-[acp] + holo-[acyl-carrier protein] ⇌ carboxyacetyl-[acyl-carrier protein] + Butyryl-[acp] | intracellular | 2.3.1.179, 2.3.1.180, 2.3.1.41, 2.3.1.85, 2.3.1.86 | ELI_1615 | -
Malonyl-CoA:[acyl-carrier-protein] S-malonyltransferase | CoA + carboxyacetyl-[acyl-carrier protein] ⇌ malonyl-CoA(5-) + holo-[acyl-carrier protein] | intracellular | 2.3.1.0, 2.3.1.39, 2.3.1.85, 2.3.1.86 | ELI_1613 | -
Acetyl-CoA:carbon-dioxide ligase (ADP-forming) | H(+) + malonyl-CoA(5-) + ADP + phosphate ⇌ acetyl-CoA(4-) + ATP + bicarbonate | intracellular | 6.4.1.2 | ELI_1605 or ELI_1606 or ELI_1607 or ELI_1608 | -
Octanoyl-[acyl-carrier protein]:malonyl-CoA C-acyltransferase(decarboxylating, oxoacyl- and enoyl-reducing) | H(+) + NADH(2-) + trans-Oct-2-enoyl-[acp] ⇌ NAD(+) + octanoyl-[acyl-carrier protein] | intracellular | 1.3.1.9, 2.3.1.86 | ELI_1611 | -
R07765 | H(+) + NADH(2-) + (2E)-Octadecenoyl-[acp] ⇌ Octadecanoyl-[acyl-carrier protein] + NAD(+) | intracellular | 1.3.1.93 | ELI_1611 | -

Genes: ELI_1611, ELI_1616, ELI_1615, ELI_1614, ELI_1609, ELI_1613, ELI_1605, ELI_1606, ELI_1607, ELI_1608

Subsystem: Fatty acid biosynthesis